sbicolor_plastidial_model_noOrganellar_duplicated (samseaver/omic_amn_mm): Glutathione metabolism
Organism: an organism or community that the file does not name
3 reactions and 4 genes.
The model file names no subsystems; reactions are grouped by the subsystem or pathway that their identifiers have in BiGG, VMH, KEGG or MetaCyc, so a group may be only a fragment of its pathway.

1. IDH (ambiguous), EC 1.1.1.42
   D-threo-Isocitric acid + NADP => NADPH + CO2 + 2-Oxoglutarate  (d0)
   Genes: Sobic.003G241500 or Sobic.009G238900

2. glutathione:NADP+ oxidoreductase, EC 1.6.4.2, 1.8.1.7
   2 GSH + NADP => NADPH + Oxidized glutathione + H+  (d0)
   Genes: Sobic.001G248500 or Sobic.001G495200

3. glutathione:NADP+ oxidoreductase, EC 1.6.4.2, 1.8.1.7
   NADPH + Oxidized glutathione + H+ => 2 GSH + NADP  (d0)

Genes: Sobic.001G248500, Sobic.001G495200, Sobic.003G241500, Sobic.009G238900